Cardiolipin Biosynthesis CL(11:0/i-22:0/23:0/23:0) (SMP0615700)

Organism: Rattus norvegicus
Category: Metabolite Pathway / Metabolic
Propagated by homology from SMP0188898

Summary
Cardiolipin (CL) is an important component of the inner mitochondrial membrane where it constitutes about 20% of the total lipid composition. It is essential for the optimal function of numerous enzymes that are involved in mitochondrial energy metabolism (Wikipedia). Cardiolipin biosynthesis occurs mainly in the mitochondria, but there also exists an alternative synthesis route for CDP-diacylglycerol that takes place in the endoplasmic reticulum. This second route may supplement this pathway. All membrane-localized enzymes are coloured dark green in the image. First, dihydroxyacetone phosphate (or glycerone phosphate) from glycolysis is used by the cytosolic enzyme glycerol-3-phosphate dehydrogenase [NAD(+)] to synthesize sn-glycerol 3-phosphate. Second, the mitochondrial outer membrane enzyme glycerol-3-phosphate acyltransferase esterifies an acyl-group to the sn-1 position of sn-glycerol 3-phosphate to form 1-acyl-sn-glycerol 3-phosphate (lysophosphatidic acid or LPA). Third, the enzyme 1-acyl-sn-glycerol-3-phosphate acyltransferase converts LPA into phosphatidic acid (PA or 1,2-diacyl-sn-glycerol 3-phosphate) by esterifying an acyl-group to the sn-2 position of the glycerol backbone. PA is then transferred to the inner mitochondrial membrane to continue cardiolipin synthesis. Fourth, magnesium-dependent phosphatidate cytidylyltransferase catalyzes the conversion of PA into CDP-diacylglycerol. Fifth, CDP-diacylglycerol--glycerol-3-phosphate 3-phosphatidyltransferase synthesizes phosphatidylglycerophosphate (PGP). Sixth, phosphatidylglycerophosphatase and protein-tyrosine phosphatase dephosphorylates PGP to form phosphatidylglycerol (PG). Last, cardiolipin synthase catalyzes the synthesis of cardiolipin by transferring a phosphatidyl group from a second CDP-diacylglycerol to PG. It requires a divalent metal cation cofactor.

References
PMID 15057822, PMID 22673903, PMID 15489334, PMID 15632090